Metabolic pathways - Paragemmobacter aquarius (part 5 of 8)
KEGG pathway geh01100
Organism: Paragemmobacter aquarius (Prokaryotes > Bacteria > Alphaproteobacteria > Paragemmobacter)
The steps and any description are KEGG's general ones. This genome's genes are matched to them by orthology.

## ADP-LDmanHep biosynthesis, sedoheptulose-7P => ADP-LDmanHep (module M00064, partly present)
(3) D-glycero-beta-D-manno-Heptose 1,7-bisphosphate <=> D-glycero-beta-D-manno-Heptose 1-phosphate. D-glycero-beta-D-manno-Heptose 1,7-bisphosphate + H2O <=> D-glycero-beta-D-manno-Heptose 1-phosphate + Orthophosphate (R05647, EC 3.1.3.82). Catalysed by D-glycero-D-manno-heptose 1,7-bisphosphate phosphatase: HYN69_00665.
(4) D-glycero-beta-D-manno-Heptose 1-phosphate <=> ADP-D-glycero-beta-D-manno-heptose. ATP + D-glycero-beta-D-manno-Heptose 1-phosphate <=> Diphosphate + ADP-D-glycero-beta-D-manno-heptose (R05644, EC 2.7.7.70). Catalysed by D-beta-D-heptose 7-phosphate kinase / D-beta-D-heptose 1-phosphate adenosyltransferase: rfaE2.
(5) ADP-D-glycero-beta-D-manno-heptose <=> ADP-L-glycero-beta-D-manno-heptose. Reaction R05176. No gene is listed for this step.

## Assimilatory sulfate reduction, sulfate => H2S (module M00176, partly present)
(1) Sulfate <=> Adenylyl sulfate. ATP + Sulfate <=> Diphosphate + Adenylyl sulfate (R00529, EC 2.7.7.4). Catalysed by sulfate adenylyltransferase: HYN69_15840.
(2) Adenylyl sulfate <=> 3'-Phosphoadenylyl sulfate. Reaction R00509. No gene is listed for this step.
(3) 3'-Phosphoadenylyl sulfate <=> Sulfite. Thioredoxin + 3'-Phosphoadenylyl sulfate <=> Thioredoxin disulfide + Sulfite + Adenosine 3',5'-bisphosphate (R02021, EC 1.8.4.8). Catalysed by phosphoadenosine phosphosulfate reductase: HYN69_09575.
(4) Sulfite <=> Hydrogen sulfide. Hydrogen sulfide + 3 NADP+ + 3 H2O <=> Sulfite + 3 NADPH + 3 H+ (R00858, EC 1.8.1.2). Catalysed by sulfite reductase (NADPH) flavoprotein alpha-component: HYN69_10280; sulfite reductase (NADPH) hemoprotein beta-component: HYN69_09570.

## Isoleucine biosynthesis, pyruvate => 2-oxobutanoate (module M00535, partly present)
(1) Pyruvate <=> (R)-2-Methylmalate. Reaction R07399. No gene is listed for this step.
(2) (R)-2-Methylmalate <=> 2-Methylmaleate. (R)-2-Methylmalate <=> 2-Methylmaleate + H2O (R03896, EC 4.2.1.35). Catalysed by 3-isopropylmalate/(R)-2-methylmalate dehydratase large subunit: leuC; 3-isopropylmalate/(R)-2-methylmalate dehydratase small subunit: leuD.
(3) 2-Methylmaleate <=> D-erythro-3-Methylmalate. 2-Methylmaleate + H2O <=> D-erythro-3-Methylmalate (R03898, EC 4.2.1.35). Catalysed by 3-isopropylmalate/(R)-2-methylmalate dehydratase large subunit: leuC; 3-isopropylmalate/(R)-2-methylmalate dehydratase small subunit: leuD.
(4) D-erythro-3-Methylmalate <=> 2-Oxobutanoate. 2-Oxobutanoate + CO2 + NADH + H+ <=> D-erythro-3-Methylmalate + NAD+ (R00994, EC 1.1.1.85). Catalysed by 3-isopropylmalate dehydrogenase: leuB.

## Trehalose biosynthesis, D-glucose-1P => trehalose (module M00565, partly present)
(1) D-Glucose 1-phosphate <=> ADP-glucose. ATP + D-Glucose 1-phosphate <=> Diphosphate + ADP-glucose (R00948, EC 2.7.7.27). Catalysed by glucose-1-phosphate adenylyltransferase: glgC (HYN69_08895), HYN69_19075.
(2) ADP-glucose <=> Amylose. Reaction R02421. No gene is listed for this step.
(3) Amylose <=> Starch (R02110, EC 2.4.1.18). Catalysed by 1,4-alpha-glucan branching enzyme: HYN69_08900.
(4) Starch <=> Maltodextrin. Starch + n H2O <=> (n+1) Maltodextrin (R11261, EC 3.2.1.68). Catalysed by isoamylase: glgX (HYN69_08885), glgX (HYN69_19060).
(5) Maltodextrin <=> 1-alpha-D-[(1->4)-alpha-D-Glucosyl](n-1)-alpha-D-glucopyranoside. Reaction R01824. No gene is listed for this step.
(6) 1-alpha-D-[(1->4)-alpha-D-Glucosyl](n-1)-alpha-D-glucopyranoside <=> alpha,alpha-Trehalose. Reaction R11256. No gene is listed for this step.

## UDP-MurNAc biosynthesis, anhMurNAc => UDP-MurNAc (module M00996, partly present)
(1) 1,6-Anhydro-N-acetyl-beta-muramate <=> N-Acetylmuramic acid 6-phosphate. ATP + 1,6-Anhydro-N-acetyl-beta-muramate + H2O <=> ADP + N-Acetylmuramic acid 6-phosphate (R12755, EC 2.7.1.170). Catalysed by anhydro-N-acetylmuramic acid kinase: HYN69_10810.
(2) N-Acetylmuramic acid 6-phosphate <=> N-Acetylmuramate. Reaction R11785. No gene is listed for this step.
(3) N-Acetylmuramate <=> N-Acetylmuramic acid alpha-1-phosphate. N-Acetylmuramate + ATP <=> N-Acetylmuramic acid alpha-1-phosphate + ADP (R11024, EC 2.7.1.221). Catalysed by N-acetylmuramate 1-kinase: HYN69_17340.
(4) N-Acetylmuramic acid alpha-1-phosphate <=> UDP-N-acetylmuramate. N-Acetylmuramic acid alpha-1-phosphate + UTP <=> UDP-N-acetylmuramate + Diphosphate (R11025, EC 2.7.7.99). Catalysed by N-acetyl-alpha-D-muramate 1-phosphate uridylyltransferase: HYN69_17335.

## Serine biosynthesis, glycerate-3P => serine (module M00020, partly present)
(1) 3-Phospho-D-glycerate <=> 3-Phosphonooxypyruvate. 3-Phospho-D-glycerate + NAD+ <=> 3-Phosphonooxypyruvate + NADH + H+ (R01513, EC 1.1.1.95). Catalysed by D-3-phosphoglycerate dehydrogenase / 2-oxoglutarate reductase: HYN69_01175.
(2) 3-Phosphonooxypyruvate <=> O-Phospho-L-serine. O-Phospho-L-serine + 2-Oxoglutarate <=> 3-Phosphonooxypyruvate + L-Glutamate (R04173, EC 2.6.1.52). Catalysed by phosphoserine aminotransferase: HYN69_01180.
(3) O-Phospho-L-serine <=> L-Serine. Reaction R00582. No gene is listed for this step.

## Methionine degradation (module M00035, partly present)
(1) L-Methionine <=> S-Adenosyl-L-methionine. Orthophosphate + Diphosphate + S-Adenosyl-L-methionine <=> ATP + L-Methionine + H2O (R00177, EC 2.5.1.6). Catalysed by S-adenosylmethionine synthetase: HYN69_03085.
(2) S-Adenosyl-L-methionine <=> S-Adenosyl-L-homocysteine. Reaction R04858. No gene is listed for this step.
(3) S-Adenosyl-L-homocysteine <=> L-Homocysteine. S-Adenosyl-L-homocysteine + H2O <=> Adenosine + L-Homocysteine (R00192, EC 3.13.2.1). Catalysed by adenosylhomocysteinase: HYN69_17380.
(4) L-Serine + L-Homocysteine <=> L-Cystathionine. Reaction R01290. No gene is listed for this step.

## Glycogen degradation, glycogen => glucose-6P (module M00855, partly present)
(1) Starch <=> D-Glucose 1-phosphate. Starch + Orthophosphate <=> Amylose + D-Glucose 1-phosphate (R02111, EC 2.4.1.1). Catalysed by glycogen phosphorylase: HYN69_08905.
(2) D-Glucose 1-phosphate <=> D-Glucose 6-phosphate (R08639, EC 5.4.2.2). Catalysed by phosphoglucomutase: HYN69_08880.

## Hydroxyproline degradation, trans-4-hydroxy-L-proline => 2-oxoglutarate (module M00948, partly present)
(1) Hydroxyproline <=> cis-4-Hydroxy-D-proline. Reaction R03296. No gene is listed for this step.
(2) cis-4-Hydroxy-D-proline <=> 1-Pyrroline-4-hydroxy-2-carboxylate. Reaction R11428. No gene is listed for this step.
(3) 1-Pyrroline-4-hydroxy-2-carboxylate <=> 2,5-Dioxopentanoate. 1-Pyrroline-4-hydroxy-2-carboxylate + H2O <=> 2,5-Dioxopentanoate + Ammonia (R02280, EC 3.5.4.22). Catalysed by 1-pyrroline-4-hydroxy-2-carboxylate deaminase: HYN69_18910.
(4) 2,5-Dioxopentanoate <=> 2-Oxoglutarate. 2,5-Dioxopentanoate + NADP+ + H2O <=> 2-Oxoglutarate + NADPH + H+ (R00264, EC 1.2.1.26, 1.2.1.3). Catalysed by aldehyde dehydrogenase (NAD+): HYN69_02655, HYN69_09725, HYN69_16320; 2,5-dioxopentanoate dehydrogenase: HYN69_02300.

## Dimethylsulfoniopropionate (DMSP) degradation, demethylation pathway, DMSP => methanethiol (module M00990, partly present)
(1) S,S-Dimethyl-beta-propiothetin <=> 3-(Methylthio)propanoate. Reaction R10333. No gene is listed for this step.
(2) 3-(Methylthio)propanoate <=> 3-(Methylthio)propanoyl-CoA. ATP + 3-(Methylthio)propanoate + CoA <=> AMP + Diphosphate + 3-(Methylthio)propanoyl-CoA (R10820, EC 6.2.1.44). Catalysed by 3-(methylthio)propionyl---CoA ligase: HYN69_12915.
(3) 3-(Methylthio)propanoyl-CoA <=> 3-(Methylthio)acryloyl-CoA. 3-(Methylthio)propanoyl-CoA + Acceptor <=> 3-(Methylthio)acryloyl-CoA + Reduced acceptor (R11130, EC 1.3.99.41). Catalysed by 3-(methylsulfanyl)propanoyl-CoA dehydrogenase: HYN69_15745.
(4) 3-(Methylthio)acryloyl-CoA <=> Methanethiol + Acetaldehyde. Reaction R10936. No gene is listed for this step.

## Further reactions
* Catechol <=> 2-Hydroxymuconate semialdehyde. Catechol + Oxygen <=> 2-Hydroxymuconate semialdehyde (R00816, EC 1.13.11.2). Catalysed by catechol 2,3-dioxygenase: HYN69_12230.
* 4-Methylcatechol <=> 2-Hydroxy-5-methyl-cis,cis-muconic semialdehyde. 4-Methylcatechol + Oxygen <=> 2-Hydroxy-5-methyl-cis,cis-muconic semialdehyde (R05295, EC 1.13.11.2). Catalysed by catechol 2,3-dioxygenase: HYN69_12230.
* Pyruvate <=> Oxaloacetate. ATP + Pyruvate + HCO3- <=> ADP + Orthophosphate + Oxaloacetate (R00344, EC 6.4.1.1). Catalysed by pyruvate carboxylase: HYN69_04335.
* 2-Oxoglutarate <=> L-Glutamate. L-Glutamate + NADP+ + H2O <=> 2-Oxoglutarate + Ammonia + NADPH + H+ (R00248, EC 1.4.1.13, 1.4.1.3). Catalysed by glutamate dehydrogenase (NAD(P)+): HYN69_03635; glutamate synthase (NADPH) large chain: HYN69_16955; glutamate synthase (NADPH) small chain: HYN69_16945.
* 5-Methylthio-D-ribose <=> S-Methyl-5-thio-D-ribose 1-phosphate. ATP + 5-Methylthio-D-ribose <=> ADP + S-Methyl-5-thio-D-ribose 1-phosphate (R04143, EC 2.7.1.100). Catalysed by 5-methylthioribose kinase: mtnK (HYN69_06140).
* 5'-Methylthioadenosine <=> S-Methyl-5-thio-D-ribose 1-phosphate. 5'-Methylthioadenosine + Orthophosphate <=> Adenine + S-Methyl-5-thio-D-ribose 1-phosphate (R01402, EC 2.4.2.28). Catalysed by 5'-methylthioadenosine phosphorylase: HYN69_11545; purine-nucleoside/S-methyl-5'-thioadenosine phosphorylase / adenosine deaminase: pgeF.
* S-Methyl-5-thio-D-ribose 1-phosphate <=> S-Methyl-5-thio-D-ribulose 1-phosphate (R04420, EC 5.3.1.23). Catalysed by methylthioribose-1-phosphate isomerase: mtnA (HYN69_06145).
* 5-Oxopentanoate <=> Glutarate. 5-Oxopentanoate + NAD+ + H2O <=> Glutarate + NADH + H+ (R02401, EC 1.2.1.20). Catalysed by succinate-semialdehyde dehydrogenase / glutarate-semialdehyde dehydrogenase: HYN69_02440.
* Glutarate <=> Glutaryl-CoA. Glutarate + Succinyl-CoA <=> Glutaryl-CoA + Succinate (R13035, EC 2.8.3.-). Catalysed by glutaryl-CoA transferase: HYN69_00170.
* Glutaryl-CoA <=> Crotonoyl-CoA. Glutaryl-CoA + Electron-transferring flavoprotein <=> Crotonoyl-CoA + Reduced electron-transferring flavoprotein + CO2 (R02488, EC 1.3.8.6). Catalysed by glutaryl-CoA dehydrogenase: HYN69_06990.
* Delta1-Piperideine-2-carboxylate <=> L-Pipecolate. L-Pipecolate + NADP+ <=> Delta1-Piperideine-2-carboxylate + NADPH + H+ (R02203, EC 1.5.1.21). Catalysed by delta1-piperideine-2-carboxylate reductase: HYN69_18940.
* L-2-Aminoadipate <=> 2-Oxoadipate. L-2-Aminoadipate + 2-Oxoglutarate <=> 2-Oxoadipate + L-Glutamate (R01939, EC 2.6.1.39). Catalysed by 2-aminoadipate transaminase: HYN69_03515.
* N6-(L-1,3-Dicarboxypropyl)-L-lysine <=> L-Lysine. N6-(L-1,3-Dicarboxypropyl)-L-lysine + NAD+ + H2O <=> L-Lysine + 2-Oxoglutarate + NADH + H+ (R00715, EC 1.5.1.7). Catalysed by saccharopine dehydrogenase (NAD+, L-lysine forming): HYN69_16605.
* D-Ribulose 1-phosphate <=> Glycerone phosphate. D-Ribulose 1-phosphate <=> Glycerone phosphate + Glycolaldehyde (R12696, EC 4.1.2.17). Catalysed by L-fuculose-phosphate aldolase: HYN69_06150.
* 4-Amino-5-hydroxymethyl-2-methylpyrimidine diphosphate + 2-(2-Carboxy-4-methylthiazol-5-yl)ethyl phosphate <=> Thiamin monophosphate. 4-Amino-5-hydroxymethyl-2-methylpyrimidine diphosphate + 2-(2-Carboxy-4-methylthiazol-5-yl)ethyl phosphate <=> Thiamin monophosphate + Diphosphate + CO2 (R10712, EC 2.5.1.3). Catalysed by thiamine-phosphate pyrophosphorylase: HYN69_06430, thiE.
* Demethylmenaquinol <=> Menaquinol. Demethylmenaquinol + S-Adenosyl-L-methionine <=> Menaquinol + S-Adenosyl-L-homocysteine (R09736, EC 2.1.1.163). Catalysed by demethylmenaquinone methyltransferase / 2-methoxy-6-polyprenyl-1,4-benzoquinol methylase: HYN69_17895.
* Xylitol <=> D-Xylulose. Xylitol + NAD+ <=> D-Xylulose + NADH + H+ (R01896, EC 1.1.1.14). Catalysed by L-iditol 2-dehydrogenase: HYN69_01420.
* D-Xylulose <=> D-Xylulose 5-phosphate. ATP + D-Xylulose <=> ADP + D-Xylulose 5-phosphate (R01639, EC 2.7.1.17). Catalysed by xylulokinase: HYN69_04740, HYN69_12140, xylB (HYN69_17680).
* trans-Cinnamate <=> cis-3-(3-Carboxyethenyl)-3,5-cyclohexadiene-1,2-diol. trans-Cinnamate + Oxygen + NADH + H+ <=> cis-3-(3-Carboxyethenyl)-3,5-cyclohexadiene-1,2-diol + NAD+ (R06783, EC 1.14.12.19). Catalysed by 3-phenylpropionate/trans-cinnamate dioxygenase ferredoxin reductase component: HYN69_01590; 3-phenylpropionate/trans-cinnamate dioxygenase ferredoxin component: HYN69_12925.
* 5-Carboxy-2-pentenoyl-CoA <=> (3S)-3-Hydroxyadipyl-CoA. 5-Carboxy-2-pentenoyl-CoA + H2O <=> (3S)-3-Hydroxyadipyl-CoA (R06942, EC 4.2.1.17). Catalysed by 3-hydroxyacyl-CoA dehydrogenase / enoyl-CoA hydratase / 3-hydroxybutyryl-CoA epimerase: HYN69_15775.
* (3S)-3-Hydroxyadipyl-CoA <=> 3-Oxoadipyl-CoA. (3S)-3-Hydroxyadipyl-CoA + NAD+ <=> 3-Oxoadipyl-CoA + NADH + H+ (R06941, EC 1.1.1.157, 1.1.1.35). Catalysed by 3-hydroxybutyryl-CoA dehydrogenase: HYN69_01760; 3-hydroxyacyl-CoA dehydrogenase / enoyl-CoA hydratase / 3-hydroxybutyryl-CoA epimerase: HYN69_15775.
* Coproporphyrin III <=> Fe-coproporphyrin III. Fe-coproporphyrin III + 2 H+ <=> Coproporphyrin III + Fe2+ (R11329, EC 4.99.1.9). Catalysed by protoporphyrin/coproporphyrin ferrochelatase: HYN69_17615.
* L-Formylkynurenine <=> L-Kynurenine. L-Formylkynurenine + H2O <=> Formate + L-Kynurenine (R01959, EC 3.5.1.9). Catalysed by arylformamidase: HYN69_02435.
* 3-Hydroxy-L-kynurenine <=> 3-Hydroxyanthranilate. 3-Hydroxy-L-kynurenine + H2O <=> 3-Hydroxyanthranilate + L-Alanine (R02668, EC 3.7.1.3). Catalysed by kynureninase: kynU (HYN69_05650), HYN69_07135.
* Nicotinate D-ribonucleotide <=> Deamino-NAD+. ATP + Nicotinate D-ribonucleotide <=> Diphosphate + Deamino-NAD+ (R03005, EC 2.7.7.18). Catalysed by nicotinate-nucleotide adenylyltransferase: HYN69_15565.
* Deamino-NAD+ <=> NAD+. ATP + Deamino-NAD+ + Ammonia <=> AMP + Diphosphate + NAD+ (R00189, EC 6.3.1.5). Catalysed by NAD+ synthase: HYN69_13690.
* Glycine <=> Iminoglycine. Glycine + Oxygen <=> Iminoglycine + Hydrogen peroxide (R07463, EC 1.4.3.19). Catalysed by glycine oxidase: HYN69_14055.
* (Z)-But-2-ene-1,2,3-tricarboxylate <=> (2S,3R)-3-Hydroxybutane-1,2,3-tricarboxylate. (2S,3R)-3-Hydroxybutane-1,2,3-tricarboxylate <=> (Z)-But-2-ene-1,2,3-tricarboxylate + H2O (R04425, EC 4.2.1.99). Catalysed by aconitate hydratase A / 2-methylisocitrate dehydratase: acnA.
* L-Leucine <=> 4-Methyl-2-oxopentanoate. L-Leucine + 2-Oxoglutarate <=> 4-Methyl-2-oxopentanoate + L-Glutamate (R01090, EC 2.6.1.42). Catalysed by branched-chain amino acid aminotransferase: HYN69_14990, HYN69_17035, HYN69_17520.
* 3-Methylbutanoyl-CoA <=> 3-Methylcrotonyl-CoA. 3-Methylbutanoyl-CoA + FAD <=> 3-Methylcrotonyl-CoA + FADH2 (R04095, EC 1.3.8.7). Catalysed by acyl-CoA dehydrogenase: HYN69_07220, HYN69_10470, HYN69_14870, HYN69_15645.
* Oxaloacetate <=> Phosphoenolpyruvate. ATP + Oxaloacetate <=> ADP + Phosphoenolpyruvate + CO2 (R00341, EC 4.1.1.49). Catalysed by phosphoenolpyruvate carboxykinase (ATP): HYN69_01715.
* L-Galactose <=> L-Galactono-1,4-lactone. L-Galactose + NAD+ <=> L-Galactono-1,4-lactone + NADH + H+ (R07675, EC 1.1.1.122). Catalysed by D-threo-aldose 1-dehydrogenase: HYN69_04725.
* Oxaloacetate <=> L-Aspartate. L-Aspartate + 2-Oxoglutarate <=> Oxaloacetate + L-Glutamate (R00355, EC 2.6.1.1). Catalysed by aspartate aminotransferase: HYN69_11780; aspartate aminotransferase: HYN69_01645.
* Glycine <=> 5-Aminolevulinate. Succinyl-CoA + Glycine <=> 5-Aminolevulinate + CoA + CO2 (R00830, EC 2.3.1.37). Catalysed by 5-aminolevulinate synthase: hemA (HYN69_05355), hemA (HYN69_07690).
* Anthraniloyl-CoA <=> 2-Methylquinolin-4-ol. Anthraniloyl-CoA + 2 Malonyl-CoA <=> 2-Methylquinolin-4-ol + 3 CO2 + 3 CoA (R12049, EC 2.3.1.-). Catalysed by acyl carrier protein: HYN69_08710, HYN69_10980.
* Indoleglycerol phosphate <=> Indole. Indoleglycerol phosphate <=> Indole + D-Glyceraldehyde 3-phosphate (R02340, EC 4.2.1.20). Catalysed by tryptophan synthase alpha chain: HYN69_15440; tryptophan synthase beta chain: trpB.
* Acetate <=> Acetyl phosphate. ATP + Acetate <=> ADP + Acetyl phosphate (R00315, EC 2.7.2.1). Catalysed by acetate kinase: HYN69_11735.
* Acetate <=> Acetyl-CoA. ATP + Acetate + CoA <=> AMP + Diphosphate + Acetyl-CoA (R00235, EC 6.2.1.1). Catalysed by acetyl-CoA synthetase: acs (HYN69_15525).
* L-Gulonate <=> L-Gulono-1,4-lactone. L-Gulono-1,4-lactone + H2O <=> L-Gulonate (R02933, EC 3.1.1.17). Catalysed by gluconolactonase: HYN69_18490.
* 5,10-Methylenetetrahydrofolate <=> 5-Methyltetrahydrofolate. 5-Methyltetrahydrofolate + NAD+ <=> 5,10-Methylenetetrahydrofolate + NADH + H+ (R07168, EC 1.5.1.54). Catalysed by methylenetetrahydrofolate reductase (NADH): HYN69_08745, metF (HYN69_11900).
* 5-Aminopentanal <=> 5-Aminopentanoate. 5-Aminopentanal + NAD+ + H2O <=> 5-Aminopentanoate + NADH + H+ (R12215, EC 1.2.1.19). Catalysed by aminobutyraldehyde dehydrogenase: HYN69_03505.
* Thiamin monophosphate <=> Thiamine. Thiamin monophosphate + H2O <=> Thiamine + Orthophosphate (R02135, EC 3.1.3.100). Catalysed by ribosome biogenesis GTPase / thiamine phosphate phosphatase: rsgA (HYN69_15080).
* Thiamine <=> Thiamin diphosphate. ATP + Thiamine <=> AMP + Thiamin diphosphate (R00619, EC 2.7.6.2). Catalysed by thiamine pyrophosphokinase: HYN69_03880.
* L-Tryptophan <=> Tryptamine. L-Tryptophan <=> Tryptamine + CO2 (R00685, EC 4.1.1.105, 4.1.1.28). Catalysed by aromatic-L-amino-acid/L-tryptophan decarboxylase: HYN69_08015.
* 2-trans,6-trans-Farnesal <=> Farnesoic acid. 2-trans,6-trans-Farnesal + NAD+ + H2O <=> Farnesoic acid + NADH + H+ (R08146, EC 1.2.1.3). Catalysed by aldehyde dehydrogenase (NAD+): HYN69_02655, HYN69_09725, HYN69_16320.
* (S)-Malate <=> Glyoxylate. (S)-Malate + CoA <=> Acetyl-CoA + H2O + Glyoxylate (R00472, EC 2.3.3.9). Catalysed by malate synthase: HYN69_07090.
* 5-Hydroxyisourate <=> 5-Hydroxy-2-oxo-4-ureido-2,5-dihydro-1H-imidazole-5-carboxylate. 5-Hydroxyisourate + H2O <=> 5-Hydroxy-2-oxo-4-ureido-2,5-dihydro-1H-imidazole-5-carboxylate (R06601, EC 3.5.2.17). Catalysed by 5-hydroxyisourate hydrolase: uraH (HYN69_00840).
* (S)-Allantoin <=> Allantoate. (S)-Allantoin + H2O <=> Allantoate (R02425, EC 3.5.2.5). Catalysed by allantoinase: HYN69_00845.
* Maleamate <=> Maleic acid. Maleic acid + Ammonia <=> Maleamate + H2O (R03540, EC 3.5.1.107). Catalysed by maleamate amidohydrolase: HYN69_10295.
* L-Threonine <=> 2-Oxobutanoate. L-Threonine <=> 2-Oxobutanoate + Ammonia (R00996, EC 4.3.1.19). Catalysed by threonine dehydratase: HYN69_00880, HYN69_12570, HYN69_17545.
* L-Cystathionine <=> L-Cysteine. L-Cystathionine + H2O <=> L-Cysteine + Ammonia + 2-Oxobutanoate (R01001, EC 4.4.1.1). Catalysed by cystathionine gamma-lyase: HYN69_09715.
* L-Tyrosine <=> Tyramine. L-Tyrosine <=> Tyramine + CO2 (R00736, EC 4.1.1.28). Catalysed by aromatic-L-amino-acid/L-tryptophan decarboxylase: HYN69_08015.
* Ammonia <=> L-Glutamine. ATP + L-Glutamate + Ammonia <=> ADP + Orthophosphate + L-Glutamine (R00253, EC 6.3.1.2). Catalysed by glutamine synthetase: HYN69_03795, HYN69_03805, glnA (HYN69_11050), HYN69_13765, HYN69_13825.
* (2R)-3-Sulfolactate <=> 3-Sulfopyruvate. (2R)-3-Sulfolactate + NAD+ <=> 3-Sulfopyruvate + NADH + H+ (R07136, EC 1.1.1.37). Catalysed by malate dehydrogenase: mdh.
* N-Acetylornithine <=> L-Ornithine. N-Acetylornithine + H2O <=> Acetate + L-Ornithine (R00669, EC 3.5.1.16). Catalysed by acetylornithine deacetylase: argE.
* L-Tyrosine <=> 3-(4-Hydroxyphenyl)pyruvate. L-Tyrosine + 2-Oxoglutarate <=> 3-(4-Hydroxyphenyl)pyruvate + L-Glutamate (R00734, EC 2.6.1.1, 2.6.1.9). Catalysed by aspartate aminotransferase: HYN69_11780; aspartate aminotransferase: HYN69_01645; histidinol-phosphate aminotransferase: HYN69_07265, HYN69_16045.
* 3-Oxopropanoate <=> Acetyl-CoA. 3-Oxopropanoate + CoA + NAD+ <=> Acetyl-CoA + CO2 + NADH + H+ (R00705, EC 1.2.1.18, 1.2.1.27). Catalysed by malonate-semialdehyde dehydrogenase (acetylating) / methylmalonate-semialdehyde dehydrogenase: mmsA (HYN69_07800).
* 3-Oxopropanoate <=> Acetyl-CoA. 3-Oxopropanoate + CoA + NADP+ <=> Acetyl-CoA + CO2 + NADPH + H+ (R00706, EC 1.2.1.18). Catalysed by malonate-semialdehyde dehydrogenase (acetylating) / methylmalonate-semialdehyde dehydrogenase: mmsA.
* O-Phospho-L-homoserine <=> L-Threonine. O-Phospho-L-homoserine + H2O <=> L-Threonine + Orthophosphate (R01466, EC 4.2.3.1). Catalysed by threonine synthase: HYN69_06485.
* Reduced FMN <=> FMN. Reduced FMN + NAD+ <=> FMN + NADH + H+ (R05705, EC 1.5.1.36). Catalysed by flavin-dependent trigonelline monooxygenase, reductase component: HYN69_06885.
* Trimethylamine <=> 2-(Methylthio)ethanesulfonate. Trimethylamine + Coenzyme M <=> 2-(Methylthio)ethanesulfonate + Dimethylamine (R09124, EC 2.1.1.250). Catalysed by trimethylamine---corrinoid protein Co-methyltransferase: HYN69_03535, HYN69_04945, HYN69_08515, HYN69_08875, HYN69_09730.
* Acetoacetate <=> (R)-3-Hydroxybutanoate. (R)-3-Hydroxybutanoate + NAD+ <=> Acetoacetate + NADH + H+ (R01361, EC 1.1.1.30). Catalysed by 3-hydroxybutyrate dehydrogenase: HYN69_08160.
* 3-Aminopropanal <=> beta-Alanine. 3-Aminopropanal + NAD+ + H2O <=> beta-Alanine + NADH + H+ (R00904, EC 1.2.1.3). Catalysed by aldehyde dehydrogenase (NAD+): HYN69_02655, HYN69_09725, HYN69_16320.
* D-Glucose 1-phosphate <=> CDP-glucose. CTP + D-Glucose 1-phosphate <=> Diphosphate + CDP-glucose (R00956, EC 2.7.7.33). Catalysed by glucose-1-phosphate cytidylyltransferase: rfbF (HYN69_18665).
* gamma-Carotene <=> 1'-Hydroxy-gamma-carotene. gamma-Carotene + H2O <=> 1'-Hydroxy-gamma-carotene (R07516, EC 4.2.1.131). Catalysed by carotenoid 1,2-hydratase: HYN69_05500.
* 1'-Hydroxy-1',2'-dihydro-beta,psi-caroten-4'-one <=> Thiothece-474. 1'-Hydroxy-1',2'-dihydro-beta,psi-caroten-4'-one + S-Adenosyl-L-methionine <=> Thiothece-474 + S-Adenosyl-L-homocysteine (R12753, EC 2.1.1.210). Catalysed by demethylspheroidene O-methyltransferase: HYN69_05515.
* 1D-myo-Inositol 3-phosphate <=> myo-Inositol. 1D-myo-Inositol 3-phosphate + H2O <=> myo-Inositol + Orthophosphate (R01187, EC 3.1.3.25). Catalysed by myo-inositol-1(or 4)-monophosphatase: HYN69_11915, HYN69_17130.
* Agmatine <=> Putrescine. Agmatine + H2O <=> Putrescine + Urea (R01157, EC 3.5.3.11). Catalysed by agmatinase: speB (HYN69_09020), HYN69_10975.
* N4-Acetylaminobutanal <=> 4-Acetamidobutanoate. N4-Acetylaminobutanal + NAD+ + H2O <=> 4-Acetamidobutanoate + NADH + H+ (R05050, EC 1.2.1.3). Catalysed by aldehyde dehydrogenase (NAD+): HYN69_02655, HYN69_09725, HYN69_16320.
* gamma-L-Glutamylputrescine <=> gamma-Glutamyl-gamma-aminobutyraldehyde. gamma-L-Glutamylputrescine + H2O + Oxygen <=> gamma-Glutamyl-gamma-aminobutyraldehyde + Ammonia + Hydrogen peroxide (R07415, EC 1.4.3.-). Catalysed by gamma-glutamylputrescine oxidase: HYN69_03790.
* D-arabino-Hex-3-ulose 6-phosphate <=> D-Fructose 6-phosphate (R05339, EC 5.3.1.27). Catalysed by 6-phospho-3-hexuloisomerase: HYN69_12175.
* 5-Hydroxy-L-tryptophan <=> Serotonin. 5-Hydroxy-L-tryptophan <=> Serotonin + CO2 (R02701, EC 4.1.1.28). Catalysed by aromatic-L-amino-acid/L-tryptophan decarboxylase: HYN69_08015.
* 3,4-Dihydroxy-L-phenylalanine <=> Dopamine. 3,4-Dihydroxy-L-phenylalanine <=> Dopamine + CO2 (R02080, EC 4.1.1.28). Catalysed by aromatic-L-amino-acid/L-tryptophan decarboxylase: HYN69_08015.
* D-Galactose <=> alpha-D-Galactose (R10619, EC 5.1.3.3). Catalysed by aldose 1-epimerase: HYN69_00815, HYN69_03585.
* 2-Oxo-2,3-dihydrofuran-5-acetate <=> 3-Oxoadipate. 2-Oxo-2,3-dihydrofuran-5-acetate + H2O <=> 3-Oxoadipate (R02991, EC 3.1.1.24). Catalysed by 3-oxoadipate enol-lactonase: pcaD (HYN69_12575).
* sn-Glycerol 3-phosphate <=> 1-Acyl-sn-glycerol 3-phosphate. sn-Glycerol 3-phosphate + Acyl-CoA <=> 1-Acyl-sn-glycerol 3-phosphate + CoA (R00851, EC 2.3.1.15). Catalysed by glycerol-3-phosphate O-acyltransferase: HYN69_12815.
* 1-Acyl-sn-glycerol 3-phosphate <=> Phosphatidate. Phosphatidate + CoA <=> 1-Acyl-sn-glycerol 3-phosphate + Acyl-CoA (R02241, EC 2.3.1.51). Catalysed by 1-acyl-sn-glycerol-3-phosphate acyltransferase: HYN69_16115.
* (S)-1-Pyrroline-5-carboxylate <=> L-Proline. L-Proline + NAD+ <=> (S)-1-Pyrroline-5-carboxylate + NADH + H+ (R01248, EC 1.5.1.2). Catalysed by pyrroline-5-carboxylate reductase: HYN69_10115, HYN69_15795.
* D-glycero-alpha-D-manno-Heptose 1,7-bisphosphate <=> D-glycero-alpha-D-manno-Heptose 1-phosphate. D-glycero-alpha-D-manno-Heptose 1,7-bisphosphate + H2O <=> D-glycero-alpha-D-manno-Heptose 1-phosphate + Orthophosphate (R09771, EC 3.1.3.83). Catalysed by D-glycero-D-manno-heptose 1,7-bisphosphate phosphatase: HYN69_00665.
* Prephenate <=> 3-(4-Hydroxyphenyl)pyruvate. Prephenate + NAD+ <=> 3-(4-Hydroxyphenyl)pyruvate + CO2 + NADH + H+ (R01728, EC 1.3.1.12). Catalysed by cyclohexadieny/prephenate dehydrogenase: HYN69_16040.
* L-Arogenate <=> L-Tyrosine. L-Arogenate + NAD+ <=> L-Tyrosine + CO2 + NADH + H+ (R00732, EC 1.3.1.43). Catalysed by cyclohexadieny/prephenate dehydrogenase: HYN69_16040.
* L-Arogenate <=> L-Phenylalanine. L-Arogenate <=> L-Phenylalanine + H2O + CO2 (R00691, EC 4.2.1.51). Catalysed by prephenate dehydratase: HYN69_14720.
* N-Acylsphingosine <=> Glucosylceramide. UDP-glucose + N-Acylsphingosine <=> UDP + Glucosylceramide (R01497, EC 2.4.1.80). Catalysed by ceramide glucosyltransferase: HYN69_13495.
* D-Arginine <=> 5-Guanidino-2-oxopentanoate. D-Arginine + Acceptor + H2O <=> 5-Guanidino-2-oxopentanoate + Ammonia + Reduced acceptor (R11018, EC 1.4.99.6). Catalysed by D-arginine dehydrogenase: HYN69_00775.
* Hexadecanoic acid <=> Palmitoyl-CoA. ATP + Hexadecanoic acid + CoA <=> AMP + Palmitoyl-CoA + Diphosphate (R01280, EC 6.2.1.3). Catalysed by long-chain-fatty-acid---CoA ligase: HYN69_11880.
* Ubiquinone + NADH + H+ => Ubiquinol + NAD+. Ubiquinone + NADH + H+ + 4 H+ <=> Ubiquinol + NAD+ + 4 H+ (R11945, EC 7.1.1.2). Catalysed by NADH-quinone oxidoreductase subunit A: HYN69_05775; NADH-quinone oxidoreductase subunit B: HYN69_05780; NADH-quinone oxidoreductase subunit C: HYN69_05785; NADH-quinone oxidoreductase subunit D: HYN69_05795; NADH-quinone oxidoreductase subunit E: HYN69_05800; NADH-quinone oxidoreductase subunit F: HYN69_05815; NADH-quinone oxidoreductase subunit G: HYN69_05825; NADH-quinone oxidoreductase subunit H: HYN69_05835; NADH-quinone oxidoreductase subunit I: HYN69_05845; NADH-quinone oxidoreductase subunit J: HYN69_05855; NADH-quinone oxidoreductase subunit K: HYN69_05865; NADH-quinone oxidoreductase subunit L: HYN69_05870; NADH-quinone oxidoreductase subunit M: HYN69_05875; NADH-quinone oxidoreductase subunit N: HYN69_05880.
* D-Ribose 5-phosphate <=> 5-Phospho-alpha-D-ribose 1-diphosphate. ATP + D-Ribose 5-phosphate <=> AMP + 5-Phospho-alpha-D-ribose 1-diphosphate (R01049, EC 2.7.6.1). Catalysed by ribose-phosphate pyrophosphokinase: HYN69_15960.
* 2-Oxoadipate <=> Glutaryl-CoA. 2-Oxoadipate + CoA + NAD+ <=> Glutaryl-CoA + CO2 + NADH + H+ (R01933, EC 1.2.1.-). Catalysed by dihydrolipoyl dehydrogenase: lpdA.
* 6-Deoxy-6-sulfo-D-fructose 1-phosphate <=> (2S)-3-Sulfolactaldehyde. 6-Deoxy-6-sulfo-D-fructose 1-phosphate <=> Glycerone phosphate + (2S)-3-Sulfolactaldehyde (R10760, EC 4.1.2.57). Catalysed by sulfofructosephosphate aldolase: HYN69_00550.
* Malonyl-[acyl-carrier protein] + Hexadecanoyl-[acp] <=> 3-Oxostearoyl-[acp]. Hexadecanoyl-[acp] + Malonyl-[acyl-carrier protein] <=> 3-Oxostearoyl-[acp] + Acyl-carrier protein + CO2 (R07762, EC 2.3.1.179, 2.3.1.41). Catalysed by 3-oxoacyl-[acyl-carrier-protein] synthase I: HYN69_12770; 3-oxoacyl-[acyl-carrier-protein] synthase II: fabF.
* 3-Oxostearoyl-[acp] <=> (3R)-3-Hydroxyoctadecanoyl-[acyl-carrier protein]. 3-Oxostearoyl-[acp] + NADPH + H+ <=> (3R)-3-Hydroxyoctadecanoyl-[acyl-carrier protein] + NADP+ (R07763, EC 1.1.1.100). Catalysed by 3-oxoacyl-[acyl-carrier protein] reductase: HYN69_03115, HYN69_05915, HYN69_08360, HYN69_10355, HYN69_10360, HYN69_10985, HYN69_11705, HYN69_19925.
* (3R)-3-Hydroxyoctadecanoyl-[acyl-carrier protein] <=> (2E)-Octadecenoyl-[acp]. (3R)-3-Hydroxyoctadecanoyl-[acyl-carrier protein] <=> (2E)-Octadecenoyl-[acp] + H2O (R07764, EC 2.3.1.-, 4.2.1.-). Catalysed by 3-hydroxyacyl-[acyl-carrier-protein] dehydratase: fabZ.
* (2E)-Octadecenoyl-[acp] <=> Octadecanoyl-[acyl-carrier protein]. (2E)-Octadecenoyl-[acp] + NADH + H+ <=> Octadecanoyl-[acyl-carrier protein] + NAD+ (R07765, EC 1.3.1.9). Catalysed by enoyl-[acyl-carrier protein] reductase I: HYN69_07390, HYN69_12775.
* Retinol <=> Retinal. Retinol + NAD+ <=> Retinal + NADH + H+ (R02124, EC 1.1.1.1). Catalysed by S-(hydroxymethyl)glutathione dehydrogenase / alcohol dehydrogenase: HYN69_01075.
* CoA <=> Acyl-carrier protein. CoA + Apo-[acyl-carrier protein] <=> Adenosine 3',5'-bisphosphate + Acyl-carrier protein (R01625, EC 2.7.8.7). Catalysed by holo-[acyl-carrier protein] synthase: HYN69_14105.
* Pantetheine 4'-phosphate <=> Dephospho-CoA. Dephospho-CoA + H2O <=> Pantetheine 4'-phosphate + AMP (R03036, EC 3.6.1.9). Catalysed by nucleoside triphosphate diphosphatase: HYN69_09035.
* Acetoacetyl-CoA <=> Acetoacetate. Succinyl-CoA + Acetoacetate <=> Succinate + Acetoacetyl-CoA (R00410, EC 2.8.3.5). Catalysed by 3-oxoacid CoA-transferase subunit A: HYN69_11955; 3-oxoacid CoA-transferase subunit B: HYN69_11960.
* Acetoacetyl-CoA <=> (S)-3-Hydroxybutanoyl-CoA. (S)-3-Hydroxybutanoyl-CoA + NADP+ <=> Acetoacetyl-CoA + NADPH + H+ (R01976, EC 1.1.1.157). Catalysed by 3-hydroxybutyryl-CoA dehydrogenase: HYN69_01760.
* (S)-3-Hydroxybutanoyl-CoA <=> (R)-3-Hydroxybutanoyl-CoA (R03276, EC 5.1.2.3). Catalysed by 3-hydroxyacyl-CoA dehydrogenase / enoyl-CoA hydratase / 3-hydroxybutyryl-CoA epimerase: HYN69_15775.
* (R)-3-Hydroxybutanoyl-CoA <=> Poly-beta-hydroxybutyrate. n (R)-3-Hydroxybutanoyl-CoA <=> Poly-beta-hydroxybutyrate + n CoA (R04254, EC 2.3.1.304). Catalysed by poly[(R)-3-hydroxyalkanoate] polymerase subunit PhaC: HYN69_03765.
* Poly-beta-hydroxybutyrate <=> (R)-3-((R)-3-Hydroxybutanoyloxy)butanoate. Poly-beta-hydroxybutyrate + H2O <=> Poly[(R)-3-hydroxybutanoate]x + (R)-3-((R)-3-Hydroxybutanoyloxy)butanoate (R05118, EC 3.1.1.75). Catalysed by poly(3-hydroxybutyrate) depolymerase: HYN69_03760.
* 3-Oxopropanoate <=> beta-Alanine. beta-Alanine + 2-Oxoglutarate <=> 3-Oxopropanoate + L-Glutamate (R00908, EC 2.6.1.19). Catalysed by 4-aminobutyrate aminotransferase: HYN69_11855.
* Methylmalonate <=> (R)-Methylmalonyl-CoA. Methylmalonate + CoA + ATP <=> (R)-Methylmalonyl-CoA + AMP + Diphosphate (R03383, EC 6.2.1.-). Catalysed by malonyl-CoA/methylmalonyl-CoA synthetase: HYN69_02370.
* 2-Chloro-3-oxoadipate <=> 2,5-Dichloro-4-oxohex-2-enedioate. 2,5-Dichloro-4-oxohex-2-enedioate + 2 NADH + 2 H+ <=> 2-Chloro-3-oxoadipate + Hydrochloric acid + 2 NAD+ (R06848, EC 1.3.1.32). Catalysed by maleylacetate reductase: HYN69_01385.
* L-Glutamate <=> L-Glutamine. L-Glutamine + H2O <=> L-Glutamate + Ammonia (R00256, EC 3.5.1.2, 6.3.5.5). Catalysed by carbamoyl-phosphate synthase large subunit: HYN69_12885; carbamoyl-phosphate synthase small subunit: HYN69_11325; phosphoribosylformylglycinamidine synthase subunit PurQ / glutaminase: HYN69_11620.
* L-Glutamate <=> D-Glutamate (R00260, EC 5.1.1.3). Catalysed by glutamate racemase: murI (HYN69_07880).
* 2-Oxoglutarate <=> L-Glutamate. 2 L-Glutamate + NADP+ <=> L-Glutamine + 2-Oxoglutarate + NADPH + H+ (R00114, EC 1.4.1.13). Catalysed by glutamate synthase (NADPH) large chain: HYN69_16955; glutamate synthase (NADPH) small chain: HYN69_16945.
